One subsystem of 1155096.3 (emmamglass/PATHGENN), a genome-scale metabolic model of Borrelia crocidurae str. Achema: 3 reactions and 3 genes.
The model file names no subsystems; reactions are grouped by the subsystem or pathway that their identifiers have in BiGG, VMH, KEGG or MetaCyc, so a group may be only a fragment of its pathway.
Identifiers like bdu:BDU_31 are KEGG genes, often of other species, which seem to stand in for this genome's matching genes.

1. Methenyltetrahydrofolate Cyclohydrolase, EC 3.5.4.9
   10-Formyltetrahydrofolate + H+ ⇌ 5-10-Methenyltetrahydrofolate + H2O  (cytosol)
   Genes: bdu:BDU_31

2. Methylenetetrahydrofolate Dehydrogenase (Nadp+), EC 1.5.1.5
   NADPH + 5-10-Methenyltetrahydrofolate ⇌ NADP + 5-10-Methylenetetrahydrofolate  (cytosol)
   Genes: bdu:BDU_31

3. 10-Formyltetrahydrofolate:L-methionyl-tRNA N-formyltransferase, EC 2.1.2.9
   L-Methionyl-tRNA + 10-Formyltetrahydrofolate ⇌ N-Formylmethionyl-tRNA + H+ + Tetrahydrofolate  (cytosol)
   Genes: eat:EAT1b_2867 or bcw:Q7M_67

Subsystem: One carbon pool by folate